One subsystem of NT5003 (franciscozorrilla/melanie_screen_GEMs), a genome-scale metabolic model of an organism or community that the file does not name: 4 reactions and 6 genes.
The model file names no subsystems; reactions are grouped by the subsystem or pathway that their identifiers have in BiGG, VMH, KEGG or MetaCyc, so a group may be only a fragment of its pathway.

reaction | equation | compartment | EC | gene rule | PMID
2-oxoglutarate synthase (rev) | 2-Oxoglutarate + CoA + H+ + Oxidized ferredoxin -> CO2 + Succinyl-CoA + Reduced ferredoxin | cytosol | 1.2.7.3 | - | -
Pyruvate carboxylase | ATP + Bicarbonate + Pyruvate -> ADP + H+ + Oxaloacetate + Phosphate | cytosol | 6.4.1.1 | NZ_CP069563_1_1438 or NZ_CP069563_1_3771 or NZ_CP069563_1_3968 or (NZ_CP069563_1_1439 and NZ_CP069563_1_4275) | -
Pyruvate dehydrogenase (dihydrolipoamide dehydrogenase) reversible | NAD+ + Dihydrolipoamide -> H+ + NADH + Lipoamide | cytosol | 1.8.1.4 | NZ_CP069563_1_2748 | -
Oxoglutarate dehydrogenase (lipoamide) | 2-Oxoglutarate + H+ + Lipoamide <-> CO2 + S Succinyldihydrolipoamide | cytosol | 1.2.4.2 | - | -

Genes: NZ_CP069563_1_1438, NZ_CP069563_1_3771, NZ_CP069563_1_3968, NZ_CP069563_1_1439, NZ_CP069563_1_4275, NZ_CP069563_1_2748

Subsystem: TCA cycle